A KEGG organism pathway
Organism: Bacteroidales bacterium CF (Prokaryotes > Bacteria > Bacteroidota > unclassified Bacteroidales)
Projected from a reference pathway through KEGG orthologs, so not all of it need apply to this organism.

## Reactions
* Nitrite => Ammonia. Ammonia + 2 H2O + 6 Ferricytochrome c <=> Nitrite + 6 Ferrocytochrome c + 6 H+ (R05712, EC 1.7.2.2). Catalysed by nitrite reductase (cytochrome c-552): nrfA (BRDCF_p2154); cytochrome c nitrite reductase small subunit: nrfH (BRDCF_p2155).

This pathway is Nitrogen cycle - Bacteroidales bacterium CF.
KEGG pathway bacc01310
Class: Pathway map

This map is essentially the same as map00910 Nitrogen metabolism, but an emphasis here is how chemical compounds are transformed as a biogeochemical cycle and how different microorganisms are involved in specific transformation processes represented by KEGG module M numbers. They include: nitrogen fixation of converting atmospheric nitrogen to ammonia by diazotrophs, such as Rhizobium and Klebsiella, nitrification or oxidation of ammonia to nitrite and nitrate by denitrifying bacteria, such as Nitrosospira, denitrification or reduction of nitrate ultimately to molecular nitrogen by denitrifying bacteria, such as Pseudomonas, dissimilatory nitrate reduction from nitrate to ammonia by many bacteria including Enterobacteria, and annamox or anaerobic ammonium oxidation for conversion of nitrite and ammonium ion directly to molecular nitrogen by certain Planctomycetota. In the nitrogen cycle, eukaryotes are involved only in the energy-consuming assimilatory nitrate reduction. More details of organism groups responsible for each transformation step can be viewed from Taxonomy mapping.
